Pathway: Nucleotide metabolism - Rhodobiaceae bacterium SMS8
KEGG pathway rbs01232
Organism: Rhodobiaceae bacterium SMS8 (Prokaryotes > Bacteria > Alphaproteobacteria > unclassified Rhodobiaceae)
Projected from a reference pathway through KEGG orthologs, so not all of it need apply to this organism.
Only part of this genome's gene assignments is listed here.
Class: Pathway map

## Pyrimidine deoxyribonucleotide biosynthesis, UDP => dTTP (module M00938, complete in this genome)
(1) UDP <=> dUDP. dUDP + Thioredoxin disulfide + H2O <=> Thioredoxin + UDP (R02018, EC 1.17.4.1). Catalysed by ribonucleoside-diphosphate reductase beta chain: nrdB (RHODOSMS8_03769).
(2) dUDP <=> dUTP. ATP + dUDP <=> ADP + dUTP (R02331, EC 2.7.4.6). Catalysed by nucleoside-diphosphate kinase: ndk (RHODOSMS8_00701).
(3) dUTP => dUMP. dUTP + H2O <=> dUMP + Diphosphate (R02100, EC 3.6.1.23). Catalysed by dUTP diphosphatase: dut (RHODOSMS8_03238).
(4) dUMP => dTMP. dUMP + 5,10-Methylenetetrahydrofolate <=> Dihydrofolate + dTMP (R02101, EC 2.1.1.45). Catalysed by thymidylate synthase: thyA (RHODOSMS8_02013).
(5) dTMP => dTDP. ATP + dTMP <=> ADP + dTDP (R02094, EC 2.7.4.9). Catalysed by dTMP kinase: tmk (RHODOSMS8_00989).
(6) dTDP <=> dTTP. ATP + dTDP <=> ADP + dTTP (R02093, EC 2.7.4.6). Catalysed by nucleoside-diphosphate kinase: ndk.

## Pyrimidine ribonucleotide biosynthesis, UMP => UDP/UTP,CDP/CTP (module M00052, complete in this genome)
(1) UMP <=> UDP. ATP + UMP <=> ADP + UDP (R00158, EC 2.7.4.22). Catalysed by uridylate kinase: pyrH (RHODOSMS8_00880).
(2) UDP <=> UTP. ATP + UDP <=> ADP + UTP (R00156, EC 2.7.4.6). Catalysed by nucleoside-diphosphate kinase: ndk.
(3) UTP => CTP. ATP + UTP + Ammonia <=> ADP + Orthophosphate + CTP (R00571, EC 6.3.4.2). Catalysed by CTP synthase: pyrG (RHODOSMS8_00911). Alternatively: ATP + UTP + L-Glutamine + H2O <=> ADP + Orthophosphate + CTP + L-Glutamate (R00573, EC 6.3.4.2). Catalysed by CTP synthase: pyrG.
(4) CTP <=> CDP. ATP + CDP <=> ADP + CTP (R00570, EC 2.7.4.6). Catalysed by nucleoside-diphosphate kinase: ndk.

## Adenine ribonucleotide biosynthesis, IMP => ADP,ATP (module M00049, complete in this genome)
(1) IMP => N6-(1,2-Dicarboxyethyl)-AMP. GTP + IMP + L-Aspartate <=> GDP + Orthophosphate + N6-(1,2-Dicarboxyethyl)-AMP (R01135, EC 6.3.4.4). Catalysed by adenylosuccinate synthase: purA (RHODOSMS8_02185).
(2) N6-(1,2-Dicarboxyethyl)-AMP => AMP. N6-(1,2-Dicarboxyethyl)-AMP <=> Fumarate + AMP (R01083, EC 4.3.2.2). Catalysed by adenylosuccinate lyase: purB (RHODOSMS8_01584).
(3) AMP <=> ADP. ATP + AMP <=> 2 ADP (R00127, EC 2.7.4.3). Catalysed by adenylate kinase: adk (RHODOSMS8_01398).
(4) ADP <=> ATP. ATP + NDP <=> ADP + Nucleoside triphosphate (R00331, EC 2.7.4.6). Catalysed by nucleoside-diphosphate kinase: ndk.

## Deoxyribonucleotide biosynthesis, ADP/GDP/CDP/UDP => dATP/dGTP/dCTP/dUTP (module M00053, partly present)
(1) ADP => dADP. dADP + Thioredoxin disulfide + H2O <=> Thioredoxin + ADP (R02017, EC 1.17.4.1). Catalysed by ribonucleoside-diphosphate reductase beta chain: nrdB.
(2) dADP <=> dATP. ATP + dADP <=> ADP + dATP (R01137, EC 2.7.4.6). Catalysed by nucleoside-diphosphate kinase: ndk.
(3) New starting compound: GDP => dGDP. dGDP + Thioredoxin disulfide + H2O <=> GDP + Thioredoxin (R02019, EC 1.17.4.1). Catalysed by ribonucleoside-diphosphate reductase beta chain: nrdB.
(4) dGDP <=> dGTP. ATP + dGDP <=> ADP + dGTP (R01857, EC 2.7.4.6). Catalysed by nucleoside-diphosphate kinase: ndk.
(5) New starting compound: CDP => dCDP. dCDP + Thioredoxin disulfide + H2O <=> Thioredoxin + CDP (R02024, EC 1.17.4.1). Catalysed by ribonucleoside-diphosphate reductase beta chain: nrdB.
(6) dCDP <=> dCTP. ATP + dCDP <=> ADP + dCTP (R02326, EC 2.7.4.6). Catalysed by nucleoside-diphosphate kinase: ndk.
(7) New starting compound: UDP <=> dUDP. Reaction R02018 (nrdB), as in step 1 of module M00938.
(8) dUDP <=> dUTP. Reaction R02331 (ndk), as in step 2 of module M00938.

## Adenine ribonucleotide degradation, AMP => Urate (module M00958, partly present)
(1) AMP => IMP. Reaction R00181.
(2) IMP => Inosine. IMP + H2O <=> Inosine + Orthophosphate (R01126, EC 3.1.3.5). Catalysed by 5'/3'-nucleotidase: surE (RHODOSMS8_01087).
(3) From the substrate of step 1: AMP => Adenosine. AMP + H2O <=> Adenosine + Orthophosphate (R00183, EC 3.1.3.5). Catalysed by 5'/3'-nucleotidase: surE.
(4) Adenosine => Inosine. Adenosine + H2O <=> Inosine + Ammonia (R01560, EC 3.5.4.4). Catalysed by purine-nucleoside/S-methyl-5'-thioadenosine phosphorylase / adenosine deaminase: yfiH (RHODOSMS8_02043).
(5) Inosine <=> Hypoxanthine. Inosine + Orthophosphate <=> Hypoxanthine + alpha-D-Ribose 1-phosphate (R01863, EC 2.4.2.1). Catalysed by purine-nucleoside/S-methyl-5'-thioadenosine phosphorylase / adenosine deaminase: yfiH.
(6) Hypoxanthine => Xanthine. Reaction R01768 or R01769.
(7) Xanthine => Urate. Reaction R02103 or R02107.

## Guanine ribonucleotide biosynthesis, IMP => GDP,GTP (module M00050, partly present)
(1) IMP => Xanthosine 5'-phosphate. IMP + NAD+ + H2O <=> Xanthosine 5'-phosphate + NADH + H+ (R01130, EC 1.1.1.205). Catalysed by IMP dehydrogenase: guaB (RHODOSMS8_00650).
(2) Xanthosine 5'-phosphate => GMP. Reaction R01230 or R01231.
(3) GMP <=> GDP. ATP + GMP <=> ADP + GDP (R00332, EC 2.7.4.8). Catalysed by guanylate kinase: gmk (RHODOSMS8_00688).
(4) GDP <=> GTP. ATP + GDP <=> ADP + GTP (R00330, EC 2.7.4.6). Catalysed by nucleoside-diphosphate kinase: ndk.

## Guanine ribonucleotide degradation, GMP => Urate (module M00959, partly present)
(1) GMP => Guanosine. GMP + H2O <=> Guanosine + Orthophosphate (R01227, EC 3.1.3.5). Catalysed by 5'/3'-nucleotidase: surE.
(2) Guanosine <=> Guanine. Guanosine + Orthophosphate <=> Guanine + alpha-D-Ribose 1-phosphate (R02147, EC 2.4.2.1). Catalysed by purine-nucleoside/S-methyl-5'-thioadenosine phosphorylase / adenosine deaminase: yfiH.
(3) Guanine => Xanthine. Reaction R01676.
(4) Xanthine => Urate. Reaction R02103 or R02107.

## Further reactions
  Adenine <=> AMP. AMP + Diphosphate <=> Adenine + 5-Phospho-alpha-D-ribose 1-diphosphate (R00190, EC 2.4.2.7). Catalysed by adenine phosphoribosyltransferase: apt (RHODOSMS8_02058).
  dGTP => Deoxyguanosine. dGTP + H2O <=> Deoxyguanosine + Triphosphate (R01856, EC 3.1.5.1). Catalysed by dGTPase: dgt (RHODOSMS8_01097).
  dGMP => Deoxyguanosine. dGMP + H2O <=> Deoxyguanosine + Orthophosphate (R01968, EC 3.1.3.5). Catalysed by 5'/3'-nucleotidase: surE.
  dGMP <=> dGDP. ATP + dGMP <=> ADP + dGDP (R02090, EC 2.7.4.8). Catalysed by guanylate kinase: gmk.
  UMP => Uridine. UMP + H2O <=> Uridine + Orthophosphate (R00963, EC 3.1.3.5). Catalysed by 5'/3'-nucleotidase: surE.
  CMP => Cytidine. CMP + H2O <=> Cytidine + Orthophosphate (R00511, EC 3.1.3.5). Catalysed by 5'/3'-nucleotidase: surE.
  CMP <=> CDP. ATP + CMP <=> ADP + CDP (R00512, EC 2.7.4.25). Catalysed by CMP/dCMP kinase: cmk (RHODOSMS8_03350).
  dUMP => dUDP. ATP + dUMP <=> ADP + dUDP (R02098, EC 2.7.4.9). Catalysed by dTMP kinase: tmk.
  dUMP => Deoxyuridine. dUMP + H2O <=> Deoxyuridine + Orthophosphate (R02102, EC 3.1.3.5). Catalysed by 5'/3'-nucleotidase: surE.
  dCMP => Deoxycytidine. dCMP + H2O <=> Deoxycytidine + Orthophosphate (R01664, EC 3.1.3.5). Catalysed by 5'/3'-nucleotidase: surE.
  dCMP <=> dCDP. ATP + dCMP <=> ADP + dCDP (R01665, EC 2.7.4.25). Catalysed by CMP/dCMP kinase: cmk.
  dTMP => Thymidine. dTMP + H2O <=> Thymidine + Orthophosphate (R01569, EC 3.1.3.5). Catalysed by 5'/3'-nucleotidase: surE.
  dTTP => dTMP. dTTP + H2O <=> dTMP + Diphosphate (R11323, EC 3.6.1.9, 3.6.1.-). Catalysed by nucleoside triphosphate diphosphatase: mazG (RHODOSMS8_00950); nucleoside triphosphate pyrophosphatase: yceF (RHODOSMS8_03117).
  Adenosine <=> Adenine. Adenosine + Orthophosphate <=> Adenine + alpha-D-Ribose 1-phosphate (R01561, EC 2.4.2.1). Catalysed by purine-nucleoside/S-methyl-5'-thioadenosine phosphorylase / adenosine deaminase: yfiH.
  Xanthosine 5'-phosphate => Xanthosine. Xanthosine 5'-phosphate + H2O <=> Xanthosine + Orthophosphate (R02719, EC 3.1.3.5). Catalysed by 5'/3'-nucleotidase: surE.
  ATP => AMP. ATP + H2O <=> AMP + Diphosphate (R00087, EC 3.6.1.9). Catalysed by nucleoside triphosphate diphosphatase: mazG.
  GTP => GMP. GTP + H2O <=> GMP + Diphosphate (R00426, EC 3.6.1.9). Catalysed by nucleoside triphosphate diphosphatase: mazG.
  UTP => UMP. UTP + H2O <=> UMP + Diphosphate (R00662, EC 3.6.1.9, 3.6.1.-). Catalysed by nucleoside triphosphate diphosphatase: mazG; nucleoside triphosphate pyrophosphatase: yceF.
  CTP => CMP. CTP + H2O <=> CMP + Diphosphate (R00515, EC 3.6.1.9, 3.6.1.-). Catalysed by nucleoside triphosphate diphosphatase: mazG; nucleoside triphosphate pyrophosphatase: yceF.
  dIDP <=> dITP. ATP + dIDP <=> ADP + dITP (R03530, EC 2.7.4.6). Catalysed by nucleoside-diphosphate kinase: ndk.
  2'-Deoxyinosine 5'-phosphate => Deoxyinosine. 2'-Deoxyinosine 5'-phosphate + H2O <=> Deoxyinosine + Orthophosphate (R12958, EC 3.1.3.5). Catalysed by 5'/3'-nucleotidase: surE.
  IDP <=> ITP. ATP + IDP <=> ADP + ITP (R00722, EC 2.7.4.6). Catalysed by nucleoside-diphosphate kinase: ndk.
  dAMP <=> dADP. ATP + dAMP <=> ADP + dADP (R01547, EC 2.7.4.3). Catalysed by adenylate kinase: adk.
  dAMP => Deoxyadenosine. dAMP + H2O <=> Deoxyadenosine + Orthophosphate (R02088, EC 3.1.3.5). Catalysed by 5'/3'-nucleotidase: surE.

## Modules complete in this genome
  Adenine ribonucleotide biosynthesis, IMP => ADP,ATP (M00049)
  Pyrimidine ribonucleotide biosynthesis, UMP => UDP/UTP,CDP/CTP (M00052)
  Pyrimidine deoxyribonucleotide biosynthesis, UDP => dTTP (M00938)
